Retinol metabolism in Limosilactobacillus fermentum 3872
Subsystem of Lactobacillus fermentum 3872 (Tjmoutinho/Lactobacillus), a genome-scale metabolic model of Limosilactobacillus fermentum 3872. It holds 4 reactions and 8 genes.
The model file names no subsystems; reactions are grouped by the subsystem or pathway that their identifiers have in BiGG, VMH, KEGG or MetaCyc, so a group may be only a fragment of its pathway.

1. Palmitoyl-CoA:retinol O-acyltransferase (rxn01701_c), EC 2.3.1.76
   Palmitoyl-CoA + Retinol ⇌ CoA + Retinol palmitate  (cytosol)
   Genes: 1381124_._3_._peg_._1913

2. Acyl-CoA:retinol O-acyltransferase (rxn06160_c), EC 2.3.1.76
   Retinol + Acyl-CoA ⇌ CoA + H+ + Retinyl ester  (cytosol)
   Genes: 1381124_._3_._peg_._1913

3. Retinol:NAD+ oxidoreductase (rxn01530_c), EC 1.1.1.1, 1.1.1.105
   NAD + Retinol ⇌ NADH + H+ + Retinal  (cytosol)
   Genes: 1381124_._3_._peg_._1412 or 1381124_._3_._peg_._1461 or 1381124_._3_._peg_._256 or 1381124_._3_._peg_._508 or 1381124_._3_._peg_._748 or 1381124_._3_._peg_._864 or 1381124_._3_._peg_._962

4. Palmitoyl-CoA:retinol O-acyltransferase (rxn11892_c), EC 2.3.1.76
   Palmitoyl-CoA + 11-cis-Retinol ⇌ CoA + 11-cis-Retinyl palmitate  (cytosol)
   Genes: 1381124_._3_._peg_._1913